Generated by getModelFromHomology using iCre (pramotec/GSMN_chlamy), a genome-scale metabolic model of an organism or community that the file does not name: subsystems with one or two reactions

1. Callose synthase
   H2O + 2 UDP-glucose => 1,3-beta-D-Glucan (Callose) + 2 H+ + 2 UDP  (cytosol)
   Genes: g1295.t1 or g19052.t1 or g2660.t1 or g801.t1 or g8356.t1 or g900.t1 or g1295.t1 or g19052.t1 or g2660.t1 or g801.t1 or g8356.t1 or g900.t1 or g1295.t1 or g14036.t1 or g15034.t1 or g15239.t1 or g16155.t1 or g16497.t1 or g16571.t1 or g17172.t1 or g18397.t1 or g16155.t1 or g19052.t1 or g2660.t1 or g801.t1 or g8356.t1 or g8741.t1 or g900.t1 or g1295.t1 or g15034.t1 or g15239.t1 or g16155.t1 or g16497.t1 or g16571.t1 or g8356.t1 or g12045.t1 or g16155.t1 or g2660.t1 or g801.t1 or g8741.t1 or g12045.t1 or g16155.t1 or g2660.t1 or g801.t1 or g8741.t1
   Note: Included by getModelFromHomology
2. Callose synthase
   H2O + 2 UDP-glucose => 1,3-beta-D-Glucan (Callose) + 2 H+ + 2 UDP  (flagellum)
   Genes: g12045.t1 or g16155.t1 or g2660.t1 or g801.t1 or g8741.t1
   Note: Included by getModelFromHomology
Subsystem: Callose biosynthesis

1. hydrogen-peroxide:hydrogen-peroxide oxidoreductase, EC 1.11.1.21, 1.11.1.6
   2 Hydrogen peroxide + O2 =>  (cytosol)
   Genes: g8003.t1 or g14846.t1 or g16428.t1
   Note: Included by getModelFromHomology
Subsystem: Glyoxylate and dicarboxylate metabolism

1. carbon-monoxide:acceptor oxidoreductase
   Carbon monoxide + FAD + H2O <=> CO2 + FADH2  (cytosol)
   Genes: (g19207.t1 or g3424.t1 or g6531.t1) and (g19207.t1 or g3424.t1 or g6531.t1)
   Note: Included by getModelFromHomology
2. methylamine:oxygen oxidoreductase (deaminating) (copper-containing)
   H2O + Methylamine + O2 <=> Formaldehyde + Hydrogen peroxide + Ammonium  (cytosol)
   Genes: g10050.t1 or g14973.t1 or g16223.t1 or g6524.t1 or g10050.t1 or g14973.t1 or g16223.t1 or g6524.t1
   Note: Included by getModelFromHomology
Subsystem: Methane metabolism

1. mannosyl-oligosaccharide 1,2-alpha-mannosidase (asnglcnacglcnacman(man(manman)man)manmanman)
   Asn(-b1)GlcNAc(4-b1)GlcNAc(4-b1)Man[(6-a1)Man[(6-a1)Man(2-a1)Man](3-a1)Man(2-a1)Man](3-a1)Man(2-a1)Man(2-a1)Man + H2O => Asn(-b1)GlcNAc(4-b1)GlcNAc(4-b1)Man[(6-a1)Man[(6-a1)Man(2-a1)Man](3-a1)Man](3-a1)Man(2-a1)Man(2-a1)Man + D-Mannose  (cytosol)
   Genes: g2600.t1 or g2600.t1 or g5299.t1
   Note: Included by getModelFromHomology
2. GDP-mannose:glycolipid 1,6-alpha-D-mannosyltransferase (asnglcnacglcnacman(man(manman)man)man(man)manman)
   Asn(-b1)GlcNAc(4-b1)GlcNAc(4-b1)Man[(6-a1)Man[(6-a1)Man(2-a1)Man](3-a1)Man](3-a1)Man(2-a1)Man(2-a1)Man + GDP-D-mannose => Asn(-b1)GlcNAc(4-b1)GlcNAc(4-b1)Man[(6-a1)Man[(6-a1)Man(2-a1)Man](3-a1)Man](3-a1)Man[(6-a1)Man](2-a1)Man(2-a1)Man + GDP + H+  (cytosol)
   Genes: g599.t1
   Note: Included by getModelFromHomology
Subsystem: High-mannose type N-glycan biosynthesis

1. UTP:1-phospho-alpha-D-glucuronate uridylyltransferase
   D-Glucuronate 1-phosphate + UTP => Diphosphate + UDP-D-glucuronate  (cytosol)
   Genes: g13282.t1 or g7156.t1
   Note: Included by getModelFromHomology
2. ATP:D-xylulose 5-phosphotransferase
   ATP + D-Xylulose => ADP + H+ + D-Xylulose 5-phosphate  (cytosol)
   Genes: g1487.t1
   Note: Included by getModelFromHomology
Subsystem: Pentose and glucuronate interconversions

1. incorporation of asn-L residue into a protein
   L-Asparagine => protein-linked asparagine residue (N-glycosylation site) + H2O  (cytosol)
   Note: additional rxns from iCre1355 model
Subsystem: Protein synthesis

1. L-tryptophan:oxygen 2,3-oxidoreductase (decyclizing)
   O2 + L-Tryptophan => L-Formylkynurenine  (cytosol)
   Genes: g12324.t1 or g14523.t1 or g17668.t1 or g6704.t1 or g12324.t1 or g14523.t1 or g17668.t1 or g6704.t1 or g12324.t1 or g14523.t1 or g17668.t1 or g6704.t1
   Note: Included by getModelFromHomology
Subsystem: Tryptophan metabolism